One subsystem of GCA_036503815.1 (dienerlab/2026_strain_course), a genome-scale metabolic model of an organism or community that the file does not name: 3 reactions and 5 genes.

reaction | equation | compartment | EC | gene rule | PMID
(R)-S-Lactoylglutathione hydrolase | H2O + (R)-S-Lactoylglutathione → H+ + GSH + D-Lactate | cytosol | 3.1.2.6 | AP027764_1_1637 or AP027764_1_2899 or AP027764_1_3456 or AP027764_1_3608 | -
(R)-S-Lactoylglutathione methylglyoxal-lyase (isomerizing) | (R)-S-Lactoylglutathione ⇌ GSH + 2-Oxopropanal | cytosol | 4.4.1.5 | AP027764_1_2223 | -
S-(2-Hydroxyacyl)glutathione hydrolase | H2O + S-(2-Hydroxyacyl)glutathione → GSH + 2-Hydroxy carboxylate | cytosol | 3.1.2.6 | AP027764_1_1637 or AP027764_1_2899 or AP027764_1_3456 or AP027764_1_3608 | -

Genes: AP027764_1_1637, AP027764_1_2899, AP027764_1_3456, AP027764_1_3608, AP027764_1_2223

Subsystem: methylglyoxal degradation I